One subsystem of Generated from BioCyc Pathway/Genome Database (SystemsBioinformatics/pub-data), a genome-scale metabolic model of Lactiplantibacillus plantarum WCFS1: 3 reactions and 2 genes.
The model file names no subsystems; reactions are grouped by the subsystem or pathway that their identifiers have in BiGG, VMH, KEGG or MetaCyc, so a group may be only a fragment of its pathway.

- dCDP + ATP -> dCTP + ADP in the CCO-CYTOSOL. ATP:nucleoside-diphosphate phosphatransferase (EC 2.7.4.6), encoded by lp_0242.
- ATP + dTMP -> ADP + dTDP in the CCO-CYTOSOL. ATP:dTMP phosphotransferase (EC 2.7.4.9, 2.7.4.12, 2.7.4.13), encoded by lp_0703.
- dTDP + ATP -> dTTP + ADP in the CCO-CYTOSOL. ATP:nucleoside-diphosphate phosphatransferase (EC 2.7.4.6), encoded by lp_0242.

Subsystem: PWY-7184, PWY-7211, PWY-7210, PWY-7197